A_ory_gurobi (Anna-cell/mimeco): Glutamate metabolism
Organism: an organism or community that the file does not name
6 reactions and 7 genes.
The model file names no subsystems; reactions are grouped by the subsystem or pathway that their identifiers have in BiGG, VMH, KEGG or MetaCyc, so a group may be only a fragment of its pathway.

- L-Glutamine + H2O => L-Glutamate + Ammonium in the periplasm. Glutaminase (EC 1.4.1.13, 1.4.7.1, 3.5.1.2, 3.5.1.38, 4.3.3.6, 6.3.4.2, 6.3.5.2, 6.3.5.4, 6.3.5.5), encoded by WP_006117247.1.
- ATP + L-Glutamate + Ammonium => ADP + L-Glutamine + H+ + Phosphate in the cytosol. Glutamine synthetase (EC 6.3.1.2), encoded by WP_003622499.1.
- L-Glutamine + H2O => L-Glutamate + Ammonium in the cytosol. Glutaminase (EC 1.4.1.13, 1.4.7.1, 3.5.1.2, 3.5.1.38, 4.3.3.6, 6.3.4.2, 6.3.5.2, 6.3.5.4, 6.3.5.5), encoded by WP_089179363.1 or WP_089179560.1 or WP_238331310.1.
- L-Glutamate + H2O + NADP+ <=> 2-Oxoglutarate + H+ + NADPH + Ammonium in the cytosol. Glutamate dehydrogenase (NADP) (EC 1.4.1.13, 1.4.1.3, 1.4.1.4), encoded by WP_006117501.1 and WP_035351870.1.
- 2-Oxoglutarate + L-Glutamine + H+ + NADH => 2 L-Glutamate + NAD+ in the cytosol. Glutamate synthase  NADH2 (EC 1.4.1.14), encoded by WP_035351870.1 or WP_238331310.1.
- 2-Oxoglutarate + L-Glutamine + H+ + NADPH => 2 L-Glutamate + NADP+ in the cytosol. Glutamate synthase (NADPH) (EC 1.4.1.13), encoded by WP_006117501.1 or WP_035351870.1 or WP_238331310.1 or (WP_006117501.1 and WP_035351870.1).

Genes: WP_003622499.1, WP_006117501.1, WP_035351870.1, WP_089179363.1, WP_089179560.1, WP_238331310.1, WP_006117247.1